Taurine and hypotaurine metabolism - Arthrobacter sp. PAMC25284
KEGG pathway artc00430
Organism: Arthrobacter sp. PAMC25284 (Prokaryotes > Bacteria > Actinomycetota > Arthrobacter)
The steps and any description are KEGG's general ones. This genome's genes are matched to them by orthology.
Only part of this genome's gene assignments is listed here.
Class: Metabolism > Metabolism of other amino acids

[Reactions]
  2-Oxoglutarate + Taurine => L-Glutamate + Sulfoacetaldehyde. Taurine + 2-Oxoglutarate <=> Sulfoacetaldehyde + L-Glutamate (R01684, EC 2.6.1.55). Catalysed by taurine---2-oxoglutarate transaminase: KY499_12020.
  L-Alanine <=> Pyruvate. L-Alanine + NAD+ + H2O <=> Pyruvate + Ammonia + NADH + H+ (R00396, EC 1.4.1.1). Catalysed by alanine dehydrogenase: ald (KY499_12325).
